D-Arginine and D-ornithine metabolism in Legionella pneumophila 2300/99 Alcoy
Subsystem of 423212.4 (emmamglass/PATHGENN), a genome-scale metabolic model of Legionella pneumophila 2300/99 Alcoy. It holds 3 reactions and 2 genes.
The model file names no subsystems; reactions are grouped by the subsystem or pathway that their identifiers have in BiGG, VMH, KEGG or MetaCyc, so a group may be only a fragment of its pathway.
Gene identifiers with a prefix, such as fha:CDV26_11600, appear to be sequence matches in KEGG and can belong to other species.

1. Ornithine Racemase, EC 5.1.1.10, 5.1.1.12, 5.1.1.9
   Ornithine <-> D-Ornithine  (cytosol)
   Genes: fha:CDV26_11600

2. D-Ornithine:2-oxoglutarate aminotransferase, EC 2.6.1.21
   D-Ornithine + 2-Oxo acid <-> 2-Oxo-5-aminovalerate + D-Amino acid  (cytosol)
   Genes: lpc:LPC_0929

3. D-Arginine:2-oxoglutarate aminotransferase, EC 2.6.1.21
   D-Arginine + 2-Oxo acid <-> 2-Oxo-5-guanidinopentanoate + D-Amino acid  (cytosol)
   Genes: lpc:LPC_0929